One subsystem of iIT341_min_medI_gpr (pvilaca/metabolicmodels), a genome-scale metabolic model of Helicobacter pylori 26695: 6 reactions and 2 genes.

reaction | equation | compartment | EC | gene rule | PMID
S-adenosylhomocysteine nucleosidase | S-Adenosyl-L-homocysteine + H2O -> Adenine + S-Ribosyl-L-homocysteine | cytosol | 3.2.2.9 | HP0089 | -
formamidase | Formamide + H2O -> Formate + Ammonium | cytosol | 3.5.1.49 | HP1238 | -
5-Methylthio-5-deoxy-D-ribulose 1-phosphate dehydratase | 5-Methylthio-5-deoxy-D-ribulose 1-phosphate <-> 2,3-diketo-5-methylthio-1-phosphopentane + H2O | cytosol | - | - | -
phosphoadenylyl-sulfate reductase (thioredoxin) | 3'-Phosphoadenylyl sulfate + Reduced thioredoxin -> 2 H+ + Adenosine 3',5'-bisphosphate + Sulfite + Oxidized thioredoxin | cytosol | 1.8.4.8 | - | -
sulfite reductase (NADPH2) | 3 H2O + Hydrogen sulfide + 3 NADP+ <-> 5 H+ + 3 NADPH + Sulfite | cytosol | 1.8.1.2 | - | -
Sulfate adenyltransferase | ATP + GTP + H2O + Sulfate -> Adenosine 5'-phosphosulfate + GDP + Phosphate + Diphosphate | cytosol | 2.7.7.4 | - | -

Genes: HP0089, HP1238

Subsystem: A - others